Path2Models BMID000000141205: genome-scale metabolic model of Sulfolobus islandicus (strain L.S.2.15 / Lassen #1)
Generated automatically from KEGG and MetaCyc with the SuBliMinaL Toolbox for the Path2Models project (PMID 24180668). The file also holds 1529 placeholder transport steps without genes, one for each metabolite, which are not listed.

The model has 1301 reactions, 2997 metabolites and 1273 genes. Metabolites by compartment: intracellular 1482, extracellular 1482, biomass 33.
The model assigns no subsystems; reactions are grouped by the KEGG pathway of their KEGG reaction, so a group may be only a fragment of its pathway. Arrows are two-way because the pipeline did not curate directions.

Subsystems (reactions, genes):
- Reactions with no subsystem: 476, 466
- Purine metabolism: 58, 114
- Arginine and proline metabolism: 47, 65
- Pyrimidine metabolism: 46, 74
- Porphyrin and chlorophyll metabolism: 39, 42
- Carbon fixation pathways in prokaryotes: 37, 114
- Glycolysis / Gluconeogenesis: 35, 101
- Cysteine and methionine metabolism: 35, 46
- Pyruvate metabolism: 34, 96
- Phenylalanine, tyrosine and tryptophan biosynthesis: 29, 40
- Glycine, serine and threonine metabolism: 27, 46
- Glyoxylate and dicarboxylate metabolism: 27, 52
- Methane metabolism: 26, 101
- Citrate cycle (TCA cycle): 26, 68
- Pentose phosphate pathway: 25, 34
- Aminoacyl-tRNA biosynthesis: 24, 51
- Alanine, aspartate and glutamate metabolism: 23, 44
- Valine, leucine and isoleucine biosynthesis: 21, 24
- Amino sugar and nucleotide sugar metabolism: 20, 30
- Propanoate metabolism: 20, 46
- Tyrosine metabolism: 19, 20
- Carbon fixation in photosynthetic organisms: 18, 35
- Starch and sucrose metabolism: 18, 19
- Butanoate metabolism: 18, 65
- One carbon pool by folate: 18, 11
- Terpenoid backbone biosynthesis: 16, 26
- Nitrogen metabolism: 16, 19
- Valine, leucine and isoleucine degradation: 15, 41
- Nicotinate and nicotinamide metabolism: 15, 21
- Fructose and mannose metabolism: 14, 20
- Histidine metabolism: 14, 25
- Lysine biosynthesis: 13, 28
- Pantothenate and CoA biosynthesis: 13, 21
- Glycerophospholipid metabolism: 13, 9
- Riboflavin metabolism: 13, 15
- Phenylalanine metabolism: 12, 23
- Folate biosynthesis: 12, 9
- Sulfur metabolism: 11, 15
- Fatty acid biosynthesis: 10, 10
- Tryptophan metabolism: 10, 22
- Ubiquinone and other terpenoid-quinone biosynthesis: 10, 21
- Cyanoamino acid metabolism: 10, 9
- beta-Alanine metabolism: 10, 8
- Thiamine metabolism: 10, 13
- Inositol phosphate metabolism: 9, 9
- Fatty acid degradation: 9, 32
- Benzoate degradation: 9, 20
- Selenocompound metabolism: 9, 16
- Glutathione metabolism: 8, 12
- Chlorocyclohexane and chlorobenzene degradation: 8, 4
- Galactose metabolism: 7, 15
- Biosynthesis of unsaturated fatty acids: 7, 7
- Streptomycin biosynthesis: 7, 18
- Glycerolipid metabolism: 7, 11
- Aminobenzoate degradation: 7, 9
- Pentose and glucuronate interconversions: 6, 10
- C5-Branched dibasic acid metabolism: 6, 16
- Styrene degradation: 6, 10
- Toluene degradation: 6, 7
- Chloroalkane and chloroalkene degradation: 6, 3
- alpha-Linolenic acid metabolism: 6, 8
- Lysine degradation: 5, 15
- Biotin metabolism: 5, 7
- Ascorbate and aldarate metabolism: 4, 4
- Tropane, piperidine and pyridine alkaloid biosynthesis: 4, 6
- Polyketide sugar unit biosynthesis: 4, 13
- Lipoic acid metabolism: 4, 4
- Fatty acid elongation: 3, 16
- Taurine and hypotaurine metabolism: 3, 4
- D-Glutamine and D-glutamate metabolism: 3, 9
- Isoquinoline alkaloid biosynthesis: 3, 5
- N-Glycan biosynthesis: 3, 4
- Glucosinolate biosynthesis: 3, 0
- Synthesis and degradation of ketone bodies: 2, 8
- Novobiocin biosynthesis: 2, 4
- Fluorobenzoate degradation: 2, 1
- Xylene degradation: 2, 3
- Naphthalene degradation: 2, 1
- Vitamin B6 metabolism: 2, 4
- Ether lipid metabolism: 2, 1
- Arachidonic acid metabolism: 2, 3
- Retinol metabolism: 2, 1
- Phenylpropanoid biosynthesis: 2, 1
- Phosphonate and phosphinate metabolism: 2, 1
- Monoterpenoid biosynthesis: 2, 0
- Caprolactam degradation: 1, 2
- Benzoxazinoid biosynthesis: 1, 4
- Biosynthesis of vancomycin group antibiotics: 1, 3
- Nitrotoluene degradation: 1, 14
- Tetracycline biosynthesis: 1, 3
- Aflatoxin biosynthesis: 1, 3
- Various types of N-glycan biosynthesis: 1, 1
- Glycosaminoglycan degradation: 1, 1
- Penicillin and cephalosporin biosynthesis: 1, 2
- Biosynthesis of ansamycins: 1, 2
- Limonene and pinene degradation: 1, 1
- Atrazine degradation: 1, 1
- Biosynthesis of siderophore group nonribosomal peptides: 1, 1
- Peptidoglycan biosynthesis: 1, 1

Biomass reaction BIOMASS_REACTION: glycine + L-tyrosine zwitterion + L-aspartate(1-) + L-lysinium(1+) + L-threonine zwitterion + L-isoleucine zwitterion + L-leucine zwitterion + L-valine zwitterion + L-argininium(1+) + L-asparagine zwitterion + glutamate(1-) + L-glutamine zwitterion + L-proline + L-histidine zwitterion + L-alanine zwitterion + L-serine + L-cysteine zwitterion + L-methionine zwitterion + L-phenylalanine + L-tryptophan zwitterion + AMP + GMP(3-) + CMP + UMP(2-) + dAMP + dGMP(2-) + dCMP(2-) + dTMP + glycogen + ATP => ADP + phosphate + biomass